# Biosynthesis of secondary metabolites - Bifidobacterium catenulatum subsp. kashiwanohense JCM 15439 = DSM 21854 (part 1 of 2)
KEGG pathway bks01110
Organism: Bifidobacterium catenulatum subsp. kashiwanohense JCM 15439 = DSM 21854 (Prokaryotes > Bacteria > Actinomycetota > Bifidobacterium)
Projected from a reference pathway through KEGG orthologs, so not all of it need apply to this organism.
Class: Pathway map

## Valine/isoleucine biosynthesis, pyruvate => valine / 2-oxobutanoate => isoleucine (module M00019, complete in this genome)
1. Pyruvate <=> (S)-2-Acetolactate. (S)-2-Acetolactate + CO2 <=> 2 Pyruvate (R00226, EC 2.2.1.6). Catalysed by acetolactate synthase I/II/III large subunit: BBKW_0234; acetolactate synthase I/III small subunit: BBKW_0233.
2. (S)-2-Acetolactate <=> 3-Hydroxy-3-methyl-2-oxobutanoic acid (R05071, EC 1.1.1.86). Catalysed by ketol-acid reductoisomerase: BBKW_0081, BBKW_0082.
3. 3-Hydroxy-3-methyl-2-oxobutanoic acid <=> (R)-2,3-Dihydroxy-3-methylbutanoate. (R)-2,3-Dihydroxy-3-methylbutanoate + NADP+ <=> 3-Hydroxy-3-methyl-2-oxobutanoic acid + NADPH + H+ (R04440, EC 1.1.1.86). Catalysed by ketol-acid reductoisomerase: BBKW_0081, BBKW_0082.
  Alternative to steps 2-3: (S)-2-Acetolactate => (R)-2,3-Dihydroxy-3-methylbutanoate. (R)-2,3-Dihydroxy-3-methylbutanoate + NADP+ <=> (S)-2-Acetolactate + NADPH + H+ (R04439, EC 1.1.1.86). Catalysed by ketol-acid reductoisomerase: BBKW_0081, BBKW_0082.
4. (R)-2,3-Dihydroxy-3-methylbutanoate <=> 3-Methyl-2-oxobutanoic acid. (R)-2,3-Dihydroxy-3-methylbutanoate <=> 3-Methyl-2-oxobutanoic acid + H2O (R04441, EC 4.2.1.9). Catalysed by dihydroxy-acid dehydratase: BBKW_0604.
5. 3-Methyl-2-oxobutanoic acid <=> L-Valine. L-Valine + 2-Oxoglutarate <=> 3-Methyl-2-oxobutanoic acid + L-Glutamate (R01214, EC 2.6.1.42). Catalysed by branched-chain amino acid aminotransferase: BBKW_0863.
6. New starting compound: 2-Oxobutanoate <=> (S)-2-Aceto-2-hydroxybutanoate. Pyruvate + 2-Oxobutanoate <=> (S)-2-Aceto-2-hydroxybutanoate + CO2 (R08648, EC 2.2.1.6). Catalysed by acetolactate synthase I/II/III large subunit: BBKW_0234; acetolactate synthase I/III small subunit: BBKW_0233.
7. (S)-2-Aceto-2-hydroxybutanoate <=> (R)-3-Hydroxy-3-methyl-2-oxopentanoate (R05069, EC 1.1.1.86). Catalysed by ketol-acid reductoisomerase: BBKW_0081, BBKW_0082.
8. (R)-3-Hydroxy-3-methyl-2-oxopentanoate <=> (R)-2,3-Dihydroxy-3-methylpentanoate. (R)-2,3-Dihydroxy-3-methylpentanoate + NADP+ <=> (R)-3-Hydroxy-3-methyl-2-oxopentanoate + NADPH + H+ (R05068, EC 1.1.1.86). Catalysed by ketol-acid reductoisomerase: BBKW_0081, BBKW_0082.
9. (R)-2,3-Dihydroxy-3-methylpentanoate <=> (S)-3-Methyl-2-oxopentanoic acid. (R)-2,3-Dihydroxy-3-methylpentanoate <=> (S)-3-Methyl-2-oxopentanoic acid + H2O (R05070, EC 4.2.1.9). Catalysed by dihydroxy-acid dehydratase: BBKW_0604.
10. (S)-3-Methyl-2-oxopentanoic acid <=> L-Isoleucine. L-Isoleucine + 2-Oxoglutarate <=> (S)-3-Methyl-2-oxopentanoic acid + L-Glutamate (R02199, EC 2.6.1.42). Catalysed by branched-chain amino acid aminotransferase: BBKW_0863.

## Threonine biosynthesis, aspartate => homoserine => threonine (module M00018, complete in this genome)
1. L-Aspartate <=> 4-Phospho-L-aspartate. ATP + L-Aspartate <=> ADP + 4-Phospho-L-aspartate (R00480, EC 2.7.2.4). Catalysed by aspartate kinase: BBKW_0153.
2. 4-Phospho-L-aspartate <=> L-Aspartate 4-semialdehyde. L-Aspartate 4-semialdehyde + Orthophosphate + NADP+ <=> 4-Phospho-L-aspartate + NADPH + H+ (R02291, EC 1.2.1.11). Catalysed by aspartate-semialdehyde dehydrogenase: BBKW_0155.
3. L-Aspartate 4-semialdehyde <=> L-Homoserine. L-Homoserine + NAD+ <=> L-Aspartate 4-semialdehyde + NADH + H+ (R01773, EC 1.1.1.3). Catalysed by homoserine dehydrogenase: BBKW_1663. Alternatively: L-Homoserine + NADP+ <=> L-Aspartate 4-semialdehyde + NADPH + H+ (R01775, EC 1.1.1.3). Catalysed by homoserine dehydrogenase: BBKW_1663.
4. L-Homoserine <=> O-Phospho-L-homoserine. ATP + L-Homoserine <=> ADP + O-Phospho-L-homoserine (R01771, EC 2.7.1.39). Catalysed by homoserine kinase: BBKW_1662.
5. O-Phospho-L-homoserine <=> L-Threonine. O-Phospho-L-homoserine + H2O <=> L-Threonine + Orthophosphate (R01466, EC 4.2.3.1). Catalysed by threonine synthase: BBKW_1131.

## Leucine biosynthesis, 2-oxoisovalerate => 2-oxoisocaproate (module M00432, complete in this genome)
1. 3-Methyl-2-oxobutanoic acid + Acetyl-CoA <=> alpha-Isopropylmalate. alpha-Isopropylmalate + CoA <=> Acetyl-CoA + 3-Methyl-2-oxobutanoic acid + H2O (R01213, EC 2.3.3.13). Catalysed by 2-isopropylmalate synthase: BBKW_0159.
2. alpha-Isopropylmalate <=> (2R,3S)-3-Isopropylmalate. alpha-Isopropylmalate <=> 2-Isopropylmaleate + H2O (R03968, EC 4.2.1.33). Catalysed by 3-isopropylmalate/(R)-2-methylmalate dehydratase large subunit: BBKW_0185; 3-isopropylmalate/(R)-2-methylmalate dehydratase small subunit: BBKW_0186. Then: (2R,3S)-3-Isopropylmalate <=> 2-Isopropylmaleate + H2O (R04001, EC 4.2.1.33). Catalysed by 3-isopropylmalate/(R)-2-methylmalate dehydratase large subunit: BBKW_0185; 3-isopropylmalate/(R)-2-methylmalate dehydratase small subunit: BBKW_0186.
3. (2R,3S)-3-Isopropylmalate => 4-Methyl-2-oxopentanoate. (2R,3S)-3-Isopropylmalate + NAD+ <=> (2S)-2-Isopropyl-3-oxosuccinate + NADH + H+ (R04426, EC 1.1.1.85). Catalysed by 3-isopropylmalate dehydrogenase: BBKW_1571. Then: 4-Methyl-2-oxopentanoate + CO2 <=> (2S)-2-Isopropyl-3-oxosuccinate (R01652). Non-enzymatic.

## dTDP-L-Rha biosynthesis, Glc-1P => dTDP-L-Rha (module M00793, complete in this genome)
1. D-Glucose 1-phosphate <=> dTDP-glucose. dTTP + D-Glucose 1-phosphate <=> Diphosphate + dTDP-glucose (R02328, EC 2.7.7.24). Catalysed by glucose-1-phosphate thymidylyltransferase: BBKW_1606.
2. dTDP-glucose <=> dTDP-4-oxo-6-deoxy-D-glucose. dTDP-glucose <=> dTDP-4-oxo-6-deoxy-D-glucose + H2O (R06513, EC 4.2.1.46). Catalysed by dTDP-glucose 4,6-dehydratase: BBKW_1608, BBKW_1737.
3. dTDP-4-oxo-6-deoxy-D-glucose <=> dTDP-4-dehydro-beta-L-rhamnose (R06514, EC 5.1.3.13). Catalysed by dTDP-4-dehydrorhamnose 3,5-epimerase/reductase: BBKW_1607.
4. dTDP-4-dehydro-beta-L-rhamnose <=> dTDP-L-rhamnose. dTDP-L-rhamnose + NADP+ <=> dTDP-4-dehydro-beta-L-rhamnose + NADPH + H+ (R02777, EC 1.1.1.133). Catalysed by dTDP-4-dehydrorhamnose 3,5-epimerase/reductase: BBKW_1607.

## Histidine biosynthesis, PRPP => histidine (module M00026, partly present)
1. 5-Phospho-alpha-D-ribose 1-diphosphate <=> 1-(5-Phospho-D-ribosyl)-ATP. 1-(5-Phospho-D-ribosyl)-ATP + Diphosphate <=> ATP + 5-Phospho-alpha-D-ribose 1-diphosphate (R01071, EC 2.4.2.17). Catalysed by ATP phosphoribosyltransferase: BBKW_1108.
2. 1-(5-Phospho-D-ribosyl)-ATP <=> Phosphoribosyl-AMP. 1-(5-Phospho-D-ribosyl)-ATP + H2O <=> Phosphoribosyl-AMP + Diphosphate (R04035, EC 3.6.1.31). Catalysed by phosphoribosyl-ATP pyrophosphohydrolase: BBKW_1109.
3. Phosphoribosyl-AMP <=> 5-(5-Phospho-D-ribosylaminoformimino)-1-(5-phosphoribosyl)-imidazole-4-carboxamide. Phosphoribosyl-AMP + H2O <=> 5-(5-Phospho-D-ribosylaminoformimino)-1-(5-phosphoribosyl)-imidazole-4-carboxamide (R04037, EC 3.5.4.19). Catalysed by phosphoribosyl-AMP cyclohydrolase: BBKW_1115.
4. 5-(5-Phospho-D-ribosylaminoformimino)-1-(5-phosphoribosyl)-imidazole-4-carboxamide <=> N-(5'-Phospho-D-1'-ribulosylformimino)-5-amino-1-(5''-phospho-D-ribosyl)-4-imidazolecarboxamide (R04640, EC 5.3.1.16). Catalysed by phosphoribosyl isomerase A: BBKW_1434.
5. N-(5'-Phospho-D-1'-ribulosylformimino)-5-amino-1-(5''-phospho-D-ribosyl)-4-imidazolecarboxamide <=> D-erythro-1-(Imidazol-4-yl)glycerol 3-phosphate. N-(5'-Phospho-D-1'-ribulosylformimino)-5-amino-1-(5''-phospho-D-ribosyl)-4-imidazolecarboxamide + L-Glutamine <=> D-erythro-1-(Imidazol-4-yl)glycerol 3-phosphate + 1-(5'-Phosphoribosyl)-5-amino-4-imidazolecarboxamide + L-Glutamate (R04558, EC 4.3.2.10). Catalysed by imidazole glycerol-phosphate synthase subunit HisF: BBKW_1116; imidazole glycerol-phosphate synthase subunit HisH: BBKW_1435.
6. D-erythro-1-(Imidazol-4-yl)glycerol 3-phosphate <=> 3-(Imidazol-4-yl)-2-oxopropyl phosphate. D-erythro-1-(Imidazol-4-yl)glycerol 3-phosphate <=> 3-(Imidazol-4-yl)-2-oxopropyl phosphate + H2O (R03457, EC 4.2.1.19). Catalysed by imidazoleglycerol-phosphate dehydratase: BBKW_1437.
7. 3-(Imidazol-4-yl)-2-oxopropyl phosphate <=> L-Histidinol phosphate. L-Histidinol phosphate + 2-Oxoglutarate <=> 3-(Imidazol-4-yl)-2-oxopropyl phosphate + L-Glutamate (R03243, EC 2.6.1.9). Catalysed by histidinol-phosphate aminotransferase: BBKW_1438.
8. L-Histidinol phosphate <=> L-Histidinol. Reaction R03013. No gene is listed for this step.
9. L-Histidinol <=> L-Histidinal. L-Histidinol + NAD+ <=> L-Histidinal + NADH + H+ (R03012, EC 1.1.1.23). Catalysed by histidinol dehydrogenase: BBKW_1439.
10. L-Histidinal <=> L-Histidine. L-Histidinal + H2O + NAD+ <=> L-Histidine + NADH + H+ (R01163, EC 1.1.1.23). Catalysed by histidinol dehydrogenase: BBKW_1439.

## C5 isoprenoid biosynthesis, non-mevalonate pathway (module M00096, partly present)
1. D-Glyceraldehyde 3-phosphate + Pyruvate <=> 1-Deoxy-D-xylulose 5-phosphate. Pyruvate + D-Glyceraldehyde 3-phosphate <=> 1-Deoxy-D-xylulose 5-phosphate + CO2 (R05636, EC 2.2.1.7). Catalysed by 1-deoxy-D-xylulose-5-phosphate synthase: BBKW_0542.
2. 1-Deoxy-D-xylulose 5-phosphate <=> 2-C-Methyl-D-erythritol 4-phosphate. 2-C-Methyl-D-erythritol 4-phosphate + NADP+ <=> 1-Deoxy-D-xylulose 5-phosphate + NADPH + H+ (R05688, EC 1.1.1.267). Catalysed by 1-deoxy-D-xylulose-5-phosphate reductoisomerase: BBKW_1464.
3. 2-C-Methyl-D-erythritol 4-phosphate <=> 4-(Cytidine 5'-diphospho)-2-C-methyl-D-erythritol. 2-C-Methyl-D-erythritol 4-phosphate + CTP <=> 4-(Cytidine 5'-diphospho)-2-C-methyl-D-erythritol + Diphosphate (R05633, EC 2.7.7.60). Catalysed by 2-C-methyl-D-erythritol 4-phosphate cytidylyltransferase: BBKW_0286.
4. 4-(Cytidine 5'-diphospho)-2-C-methyl-D-erythritol <=> 2-Phospho-4-(cytidine 5'-diphospho)-2-C-methyl-D-erythritol. 4-(Cytidine 5'-diphospho)-2-C-methyl-D-erythritol + ATP <=> 2-Phospho-4-(cytidine 5'-diphospho)-2-C-methyl-D-erythritol + ADP (R05634, EC 2.7.1.148). Catalysed by 4-diphosphocytidyl-2-C-methyl-D-erythritol kinase: BBKW_1927.
5. 2-Phospho-4-(cytidine 5'-diphospho)-2-C-methyl-D-erythritol <=> 2-C-Methyl-D-erythritol 2,4-cyclodiphosphate. 2-Phospho-4-(cytidine 5'-diphospho)-2-C-methyl-D-erythritol <=> 2-C-Methyl-D-erythritol 2,4-cyclodiphosphate + CMP (R05637, EC 4.6.1.12). Catalysed by 2-C-methyl-D-erythritol 2,4-cyclodiphosphate synthase: BBKW_0764.
6. 2-C-Methyl-D-erythritol 2,4-cyclodiphosphate <=> 1-Hydroxy-2-methyl-2-butenyl 4-diphosphate. 2-C-Methyl-D-erythritol 2,4-cyclodiphosphate + 2 Reduced ferredoxin <=> 1-Hydroxy-2-methyl-2-butenyl 4-diphosphate + H2O + 2 Oxidized ferredoxin (R08689, EC 1.17.7.1). Catalysed by (E)-4-hydroxy-3-methylbut-2-enyl-diphosphate synthase: BBKW_1463. Alternatively: 1-Hydroxy-2-methyl-2-butenyl 4-diphosphate + H2O + Oxidized flavodoxin <=> 2-C-Methyl-D-erythritol 2,4-cyclodiphosphate + Reduced flavodoxin (R10859, EC 1.17.7.3). Catalysed by (E)-4-hydroxy-3-methylbut-2-enyl-diphosphate synthase: BBKW_1463.
7. 1-Hydroxy-2-methyl-2-butenyl 4-diphosphate <=> Isopentenyl diphosphate. 1-Hydroxy-2-methyl-2-butenyl 4-diphosphate + 2 Reduced ferredoxin + 2 H+ <=> Isopentenyl diphosphate + 2 Oxidized ferredoxin + H2O (R05884, EC 1.17.7.4). Catalysed by 4-hydroxy-3-methylbut-2-en-1-yl diphosphate reductase: BBKW_1384.
8. Isopentenyl diphosphate <=> Dimethylallyl diphosphate. Reaction R01123. No gene is listed for this step.

## Lysine biosynthesis, DAP aminotransferase pathway, aspartate => lysine (module M00527, partly present)
1. L-Aspartate <=> 4-Phospho-L-aspartate. Reaction R00480 (BBKW_0153), as in step 1 of module M00018.
2. 4-Phospho-L-aspartate <=> L-Aspartate 4-semialdehyde. Reaction R02291 (BBKW_0155), as in step 2 of module M00018.
3. L-Aspartate 4-semialdehyde <=> (2S,4S)-4-Hydroxy-2,3,4,5-tetrahydrodipicolinate. L-Aspartate 4-semialdehyde + Pyruvate <=> (2S,4S)-4-Hydroxy-2,3,4,5-tetrahydrodipicolinate + H2O (R10147, EC 4.3.3.7). Catalysed by 4-hydroxy-tetrahydrodipicolinate synthase: BBKW_1536.
4. (2S,4S)-4-Hydroxy-2,3,4,5-tetrahydrodipicolinate <=> 2,3,4,5-Tetrahydrodipicolinate. 2,3,4,5-Tetrahydrodipicolinate + NAD+ + H2O <=> (2S,4S)-4-Hydroxy-2,3,4,5-tetrahydrodipicolinate + NADH + H+ (R04198, EC 1.17.1.8). Catalysed by 4-hydroxy-tetrahydrodipicolinate reductase: BBKW_1538. Alternatively: 2,3,4,5-Tetrahydrodipicolinate + NADP+ + H2O <=> (2S,4S)-4-Hydroxy-2,3,4,5-tetrahydrodipicolinate + NADPH + H+ (R04199, EC 1.17.1.8). Catalysed by 4-hydroxy-tetrahydrodipicolinate reductase: BBKW_1538.
5. 2,3,4,5-Tetrahydrodipicolinate <=> LL-2,6-Diaminoheptanedioate. Reaction R07613. No gene is listed for this step.
6. LL-2,6-Diaminoheptanedioate <=> meso-2,6-Diaminoheptanedioate (R02735, EC 5.1.1.7). Catalysed by diaminopimelate epimerase: BBKW_1478.
7. meso-2,6-Diaminoheptanedioate <=> L-Lysine. meso-2,6-Diaminoheptanedioate <=> L-Lysine + CO2 (R00451, EC 4.1.1.20). Catalysed by diaminopimelate decarboxylase: BBKW_1664.

## Shikimate pathway, phosphoenolpyruvate + erythrose-4P => chorismate (module M00022, partly present)
1. Phosphoenolpyruvate + D-Erythrose 4-phosphate <=> 2-Dehydro-3-deoxy-D-arabino-heptonate 7-phosphate. Phosphoenolpyruvate + D-Erythrose 4-phosphate + H2O <=> 2-Dehydro-3-deoxy-D-arabino-heptonate 7-phosphate + Orthophosphate (R01826, EC 2.5.1.54). Catalysed by 3-deoxy-7-phosphoheptulonate synthase: BBKW_0290, BBKW_0291.
2. 2-Dehydro-3-deoxy-D-arabino-heptonate 7-phosphate <=> 3-Dehydroquinate. 2-Dehydro-3-deoxy-D-arabino-heptonate 7-phosphate <=> 3-Dehydroquinate + Orthophosphate (R03083, EC 4.2.3.4). Catalysed by shikimate kinase / 3-dehydroquinate synthase: BBKW_0827.
3. 3-Dehydroquinate <=> 3-Dehydroshikimate. 3-Dehydroquinate <=> 3-Dehydroshikimate + H2O (R03084, EC 4.2.1.10). Catalysed by 3-dehydroquinate dehydratase II: BBKW_0828.
4. 3-Dehydroshikimate <=> Shikimate. Reaction R02413. No gene is listed for this step.
5. Shikimate <=> Shikimate 3-phosphate. ATP + Shikimate <=> ADP + Shikimate 3-phosphate (R02412, EC 2.7.1.71). Catalysed by shikimate kinase / 3-dehydroquinate synthase: BBKW_0827.
6. Shikimate 3-phosphate <=> 5-O-(1-Carboxyvinyl)-3-phosphoshikimate. Phosphoenolpyruvate + Shikimate 3-phosphate <=> Orthophosphate + 5-O-(1-Carboxyvinyl)-3-phosphoshikimate (R03460, EC 2.5.1.19). Catalysed by 3-phosphoshikimate 1-carboxyvinyltransferase: BBKW_0803.
7. 5-O-(1-Carboxyvinyl)-3-phosphoshikimate <=> Chorismate. 5-O-(1-Carboxyvinyl)-3-phosphoshikimate <=> Chorismate + Orthophosphate (R01714, EC 4.2.3.5). Catalysed by chorismate synthase: BBKW_0826.

## Ornithine-ammonia cycle (module M00978, partly present)
1. Ammonia <=> L-Glutamine. ATP + L-Glutamate + Ammonia <=> ADP + Orthophosphate + L-Glutamine (R00253, EC 6.3.1.2). Catalysed by glutamine synthetase: BBKW_1176, BBKW_1433.
2. L-Glutamine <=> Carbamoyl phosphate. 2 ATP + L-Glutamine + HCO3- + H2O <=> 2 ADP + Orthophosphate + L-Glutamate + Carbamoyl phosphate (R00575, EC 6.3.5.5). Catalysed by carbamoyl-phosphate synthase large subunit: BBKW_0601; carbamoyl-phosphate synthase small subunit: BBKW_0600.
3. Carbamoyl phosphate <=> L-Citrulline. Carbamoyl phosphate + L-Ornithine <=> Orthophosphate + L-Citrulline (R01398, EC 2.1.3.3). Catalysed by ornithine carbamoyltransferase: BBKW_1162.
4. L-Citrulline <=> N-(L-Arginino)succinate. ATP + L-Citrulline + L-Aspartate <=> AMP + Diphosphate + N-(L-Arginino)succinate (R01954, EC 6.3.4.5). Catalysed by argininosuccinate synthase: BBKW_1160.
5. N-(L-Arginino)succinate <=> L-Arginine. N-(L-Arginino)succinate <=> Fumarate + L-Arginine (R01086, EC 4.3.2.1). Catalysed by argininosuccinate lyase: BBKW_1159.
6. L-Arginine <=> CO2 + Ammonia. Reaction R13308. No gene is listed for this step.

## Phenylalanine biosynthesis, chorismate => phenylpyruvate => phenylalanine (module M00024, partly present)
1. Chorismate <=> Prephenate (R01715, EC 5.4.99.5). Catalysed by chorismate mutase: BBKW_1693; chorismate mutase / prephenate dehydratase: BBKW_1367.
2. Prephenate <=> Phenylpyruvate. Prephenate <=> Phenylpyruvate + H2O + CO2 (R01373, EC 4.2.1.51). Catalysed by chorismate mutase / prephenate dehydratase: BBKW_1367.
3. Phenylpyruvate <=> L-Phenylalanine. L-Phenylalanine + 2-Oxoglutarate <=> Phenylpyruvate + L-Glutamate (R00694, EC 2.6.1.1, 2.6.1.9). Catalysed by aspartate aminotransferase: BBKW_0263; histidinol-phosphate aminotransferase: BBKW_1438; aspartate aminotransferase: BBKW_0208.

## C10-C20 isoprenoid biosynthesis, bacteria (module M00364, partly present)
1. Dimethylallyl diphosphate + Isopentenyl diphosphate <=> Geranyl diphosphate. Dimethylallyl diphosphate + Isopentenyl diphosphate <=> Diphosphate + Geranyl diphosphate (R01658, EC 2.5.1.1). Catalysed by geranylgeranyl diphosphate synthase, type I: BBKW_1326.
2. Geranyl diphosphate + Isopentenyl diphosphate <=> trans,trans-Farnesyl diphosphate. Geranyl diphosphate + Isopentenyl diphosphate <=> Diphosphate + trans,trans-Farnesyl diphosphate (R02003, EC 2.5.1.10). Catalysed by geranylgeranyl diphosphate synthase, type I: BBKW_1326.
3. trans,trans-Farnesyl diphosphate + Isopentenyl diphosphate <=> Geranylgeranyl diphosphate. trans,trans-Farnesyl diphosphate + Isopentenyl diphosphate <=> Diphosphate + Geranylgeranyl diphosphate (R02061, EC 2.5.1.29). Catalysed by geranylgeranyl diphosphate synthase, type I: BBKW_1326.

## Trehalose biosynthesis, D-glucose-1P => trehalose (module M00565, partly present)
1. D-Glucose 1-phosphate <=> ADP-glucose. ATP + D-Glucose 1-phosphate <=> Diphosphate + ADP-glucose (R00948, EC 2.7.7.27). Catalysed by glucose-1-phosphate adenylyltransferase: BBKW_0837.
2. ADP-glucose <=> Amylose. Reaction R02421. No gene is listed for this step.
3. Amylose <=> Starch (R02110, EC 2.4.1.18). Catalysed by 1,4-alpha-glucan branching enzyme: BBKW_0762.
4. Starch <=> Maltodextrin. Starch + n H2O <=> (n+1) Maltodextrin (R11261, EC 3.2.1.68). Catalysed by isoamylase: BBKW_0342, BBKW_0790.
5. Maltodextrin <=> 1-alpha-D-[(1->4)-alpha-D-Glucosyl](n-1)-alpha-D-glucopyranoside. Reaction R01824. No gene is listed for this step.
6. 1-alpha-D-[(1->4)-alpha-D-Glucosyl](n-1)-alpha-D-glucopyranoside <=> alpha,alpha-Trehalose. Reaction R11256. No gene is listed for this step.

## Further reactions
  L-Glutamate <=> L-Glutamyl-tRNA(Glu). tRNA(Glu) + L-Glutamate + ATP <=> L-Glutamyl-tRNA(Glu) + Diphosphate + AMP (R05578, EC 6.1.1.17). Catalysed by glutamyl-tRNA synthetase: BBKW_0182.
  2-Phosphoglycolate <=> Glycolate. 2-Phosphoglycolate + H2O <=> Glycolate + Orthophosphate (R01334, EC 3.1.3.18). Catalysed by phosphoglycolate phosphatase: BBKW_1082.
  Glycine <=> L-Serine. 5,10-Methylenetetrahydrofolate + Glycine + H2O <=> Tetrahydrofolate + L-Serine (R00945, EC 2.1.2.1). Catalysed by glycine hydroxymethyltransferase: BBKW_1130.
  Glycine <=> Ammonia. Glycine + Tetrahydrofolate + NAD+ <=> 5,10-Methylenetetrahydrofolate + Ammonia + CO2 + NADH + H+ (R01221, EC 1.4.1.27). Catalysed by dihydrolipoyl dehydrogenase: BBKW_1179; glycine cleavage system H protein: BBKW_1574.
  2,5-Diamino-6-(5-phospho-D-ribosylamino)pyrimidin-4(3H)-one <=> 5-Amino-6-(5'-phosphoribosylamino)uracil. 2,5-Diamino-6-(5-phospho-D-ribosylamino)pyrimidin-4(3H)-one + H2O <=> 5-Amino-6-(5'-phosphoribosylamino)uracil + Ammonia (R03459, EC 3.5.4.26). Catalysed by diaminohydroxyphosphoribosylaminopyrimidine deaminase / 5-amino-6-(5-phosphoribosylamino)uracil reductase: BBKW_0451.
  5-Amino-6-(5'-phosphoribosylamino)uracil <=> 5-Amino-6-(5'-phospho-D-ribitylamino)uracil. 5-Amino-6-(5'-phospho-D-ribitylamino)uracil + NADP+ <=> 5-Amino-6-(5'-phosphoribosylamino)uracil + NADPH + H+ (R03458, EC 1.1.1.193). Catalysed by diaminohydroxyphosphoribosylaminopyrimidine deaminase / 5-amino-6-(5-phosphoribosylamino)uracil reductase: BBKW_0451.
  Riboflavin <=> FMN. ATP + Riboflavin <=> ADP + FMN (R00549, EC 2.7.1.26). Catalysed by riboflavin kinase / FMN adenylyltransferase: BBKW_0386.
  FMN <=> FAD. ATP + FMN <=> Diphosphate + FAD (R00161, EC 2.7.7.2). Catalysed by riboflavin kinase / FMN adenylyltransferase: BBKW_0386.
  1,4-Dihydroxy-2-naphthoate + all-trans-Polyprenyl diphosphate <=> Demethylmenaquinol. all-trans-Polyprenyl diphosphate + 1,4-Dihydroxy-2-naphthoate <=> Demethylmenaquinol + Diphosphate + CO2 (R10757, EC 2.5.1.74). Catalysed by 1,4-dihydroxy-2-naphthoate polyprenyltransferase: BBKW_0410.
  Indoleglycerol phosphate <=> Indole. Indoleglycerol phosphate <=> Indole + D-Glyceraldehyde 3-phosphate (R02340, EC 4.2.1.20). Catalysed by tryptophan synthase alpha chain: BBKW_1112; tryptophan synthase beta chain: BBKW_1113.
  L-Methionine <=> S-Adenosyl-L-methionine. Orthophosphate + Diphosphate + S-Adenosyl-L-methionine <=> ATP + L-Methionine + H2O (R00177, EC 2.5.1.6). Catalysed by S-adenosylmethionine synthetase: BBKW_0606.
  Acetyl-CoA + Oxaloacetate <=> Citrate. Citrate + CoA <=> Acetyl-CoA + H2O + Oxaloacetate (R00351, EC 2.3.3.1). Catalysed by citrate synthase: BBKW_0488.
  Citrate <=> cis-Aconitate. Citrate <=> cis-Aconitate + H2O (R01325, EC 4.2.1.3). Catalysed by aconitate hydratase: BBKW_1353.
  cis-Aconitate <=> Isocitrate. Isocitrate <=> cis-Aconitate + H2O (R01900, EC 4.2.1.3). Catalysed by aconitate hydratase: BBKW_1353.
  Chorismate <=> Anthranilate. Chorismate + Ammonia <=> Anthranilate + Pyruvate + H2O (R00985, EC 4.1.3.27). Catalysed by anthranilate synthase component I: BBKW_1114.
  Chorismate <=> Anthranilate. Chorismate + L-Glutamine <=> Anthranilate + Pyruvate + L-Glutamate (R00986, EC 4.1.3.27). Catalysed by anthranilate synthase component I: BBKW_1114.
  Anthranilate <=> N-(5-Phospho-D-ribosyl)anthranilate. N-(5-Phospho-D-ribosyl)anthranilate + Diphosphate <=> Anthranilate + 5-Phospho-alpha-D-ribose 1-diphosphate (R01073, EC 2.4.2.18). Catalysed by anthranilate phosphoribosyltransferase: BBKW_1330.
  N-(5-Phospho-D-ribosyl)anthranilate <=> 1-(2-Carboxyphenylamino)-1-deoxy-D-ribulose 5-phosphate (R03509, EC 5.3.1.24). Catalysed by phosphoribosyl isomerase A: BBKW_1434.
  Indoleglycerol phosphate <=> L-Tryptophan. L-Serine + Indoleglycerol phosphate <=> L-Tryptophan + D-Glyceraldehyde 3-phosphate + H2O (R02722, EC 4.2.1.20). Catalysed by tryptophan synthase alpha chain: BBKW_1112; tryptophan synthase beta chain: BBKW_1113.
  2-Dehydropantoate <=> (R)-Pantoate. (R)-Pantoate + NADP+ <=> 2-Dehydropantoate + NADPH + H+ (R02472, EC 1.1.1.169). Catalysed by 2-dehydropantoate 2-reductase: BBKW_0531.
  L-Arogenate <=> L-Phenylalanine. L-Arogenate <=> L-Phenylalanine + H2O + CO2 (R00691, EC 4.2.1.51). Catalysed by chorismate mutase / prephenate dehydratase: BBKW_1367.
  L-Glutamate + L-Cysteine => gamma-L-Glutamyl-L-cysteine. ATP + L-Glutamate + L-Cysteine <=> ADP + Orthophosphate + gamma-L-Glutamyl-L-cysteine (R00894, EC 6.3.2.2). Catalysed by glutamate---cysteine ligase: BBKW_1508.
  trans,trans-Farnesyl diphosphate <=> di-trans,poly-cis-Undecaprenyl diphosphate. trans,trans-Farnesyl diphosphate + 8 Isopentenyl diphosphate <=> di-trans,poly-cis-Undecaprenyl diphosphate + 8 Diphosphate (R06447, EC 2.5.1.31). Catalysed by undecaprenyl diphosphate synthase: BBKW_1460.
  Acetyl-CoA <=> Malonyl-CoA. ATP + Acetyl-CoA + HCO3- <=> ADP + Orthophosphate + Malonyl-CoA (R00742, EC 6.4.1.2). Catalysed by acetyl-CoA/propionyl-CoA/long-chain acyl-CoA carboxylase, biotin carboxylase, biotin carboxyl carrier protein: BBKW_0272.
  cis-beta-D-Glucosyl-2-hydroxycinnamate <=> cis-2-Hydroxycinnamate. cis-beta-D-Glucosyl-2-hydroxycinnamate + H2O <=> cis-2-Hydroxycinnamate + D-Glucose (R04998, EC 3.2.1.21). Catalysed by beta-glucosidase: BBKW_1493, BBKW_1496, BBKW_1823; beta-glucosidase: BBKW_0086, BBKW_1803.
  Malonyl-CoA <=> Dodecanoyl-[acyl-carrier protein]. Malonyl-CoA + Acetyl-CoA <=> Dodecanoyl-[acyl-carrier protein] (R11671). Catalysed by 3-oxoacyl-[acyl-carrier protein] reductase: BBKW_0868.
  L-Aspartate <=> Oxaloacetate. L-Aspartate + 2-Oxoglutarate <=> Oxaloacetate + L-Glutamate (R00355, EC 2.6.1.1). Catalysed by aspartate aminotransferase: BBKW_0263; aspartate aminotransferase: BBKW_0208.
  Pyruvate <=> Phosphoenolpyruvate. ATP + Pyruvate <=> ADP + Phosphoenolpyruvate (R00200, EC 2.7.1.40). Catalysed by pyruvate kinase: BBKW_0773.
  Pyruvate <=> Acetyl-CoA. Pyruvate + CoA + NAD+ <=> Acetyl-CoA + CO2 + NADH + H+ (R00209, EC 1.2.1.104). Catalysed by dihydrolipoyl dehydrogenase: BBKW_1179.
